Cardiolipin Biosynthesis CL(12:0/12:0/18:1(9Z)/22:0) (PW006039)

Organism: Saccharomyces cerevisiae S288C
Source: YMDB

Proteins:
Probable 1-acyl-sn-glycerol-3-phosphate acyltransferase (SLC1, YDL052C, P33333); Glycerol-3-phosphate O-acyltransferase 1 (GPT1, YBL011W, P32784); Glycerol-3-phosphate O-acyltransferase 2 (GPT2, YKR067W, P36148); Lysophospholipid acyltransferase (ALE1, YOR175C, Q08548); CDP-diacylglycerol--glycerol-3-phosphate 3-phosphatidyltransferase (PGS1, YCL004W, P25578); Phosphatidate cytidylyltransferase (CDS1, YBR029C, P38221); Cardiolipin synthase (CRD1, YDL142C, Q07560); Lipase 5 (TGL5, YOR081C, Q12043); Lipase 4 (TGL4, YKR089C, P36165); Phosphatidylglycerophosphatase GEP4, mitochondrial (GEP4, YHR100C, P38812); Taz1p (N1NWI7); Cld1p (N1P9W4); Mitochondrial distribution and morphology protein 35 (MDM35, YKL053C-A, O60200); Mitochondrial distribution and morphology protein 10 (MDM10, YAL010C, P18409); Maintenance of mitochondrial morphology protein 1 (MMM1, YLL006W, P41800); Mitochondrial distribution and morphology protein 34 (MDM34, YGL219C, P53083); Phosphatidate cytidylyltransferase, mitochondrial (TAM41, YGR046W, P53230); Protein UPS1, mitochondrial (UPS1, YLR193C, Q05776); Lysophosphatidic acid:oleoyl-CoA acyltransferase 1 (LOA1, YPR139C, Q06508); Mitochondrial distribution and morphology protein 12 (MDM12, YOL009C, Q92328)

Metabolites:
Coenzyme A; Glycerol 3-phosphate; Pyrophosphate; LPA(16:0/0:0); Cytidine triphosphate; Palmityl-CoA; Dihydroxyacetone phosphate; Cytidine monophosphate; NADPH; NADP; hexadec-2-enoyl-CoA; palmitoyl-CoA; hydron; water; phosphate; PA(16:0/16:1(9Z)); CL(12:0/12:0/18:1(9Z)/22:0); 1-MLCL(0:0/12:0/12:0/18:1(9Z)); 2-MLCL(12:0/12:0/18:1(9Z)/0:0); CDP-DG(12:0/12:0); CDP-DG(18:1(9Z)/22:0); PA(12:0/12:0); PG(12:0/12:0); Glycerone phosphate; PGP(12:0/12:0)

Reactions of these enzymes among the pathway's metabolites:
1. PA(12:0/12:0) + Hydrogen Ion + Cytidine triphosphate => Pyrophosphate + CDP-DG(12:0/12:0); enzyme: Phosphatidate cytidylyltransferase (CDS1), Phosphatidate cytidylyltransferase, mitochondrial (TAM41)
2. CDP-DG(12:0/12:0) + Glycerol 3-phosphate => PGP(12:0/12:0) + Hydrogen Ion + Cytidine monophosphate; enzyme: CDP-diacylglycerol--glycerol-3-phosphate 3-phosphatidyltransferase (PGS1)
3. PGP(12:0/12:0) + Water => Phosphate + PG(12:0/12:0); enzyme: Phosphatidylglycerophosphatase GEP4, mitochondrial (GEP4)
4. PG(12:0/12:0) + CDP-DG(18:1(9Z)/22:0) => Cytidine monophosphate + Hydrogen Ion + CL(12:0/12:0/18:1(9Z)/22:0); enzyme: Cardiolipin synthase (CRD1)
5. CL(12:0/12:0/18:1(9Z)/22:0) => 1-MLCL(0:0/12:0/12:0/18:1(9Z)); enzyme: Cld1p (N1P9W4)
6. 2-MLCL(12:0/12:0/18:1(9Z)/0:0) => CL(12:0/12:0/18:1(9Z)/22:0); enzyme: Taz1p (N1NWI7)